NAD metabolism in Clostridium sordellii ATCC 9714
Subsystem of AGORA 1.03 Clostridium sordellii ATCC 9714, a genome-scale metabolic model of Clostridium sordellii ATCC 9714. It holds 14 reactions and 21 genes.

1. NAD Kinase, EC 2.7.1.23
   ATP + Nicotinamide adenine dinucleotide -> ADP + proton + Nicotinamide adenine dinucleotide phosphate  (cytosol)
   Genes: g.209151.CDS.2965 or g.209151.CDS.3010

2. NAD kinase (dTTP), EC 2.7.1.23
   dTTP + Nicotinamide adenine dinucleotide -> dTDP + proton + Nicotinamide adenine dinucleotide phosphate  (cytosol)
   Genes: g.209151.CDS.3010 or g.209151.CDS.2965

3. nicotinamide-nucleotide adenylyltransferase, EC 2.7.7.1, 2.7.7.18
   ATP + proton + NMN -> Nicotinamide adenine dinucleotide + Diphosphate  (cytosol)
   Genes: g.209151.CDS.3348

4. NMN phosphatase
   ADP + proton + NMN -> ATP + N-Ribosylnicotinamide  (cytosol)
   Genes: g.209151.CDS.4144

5. Purine-Nucleoside Phosphorylase, EC 2.4.2, 2.4.2.1
   hydrogenphosphate + N-Ribosylnicotinamide <-> proton + Nicotinamide + alpha-D-Ribose 1-phosphate  (cytosol)
   Genes: g.209151.CDS.372 or g.209151.CDS.177 or g.209151.CDS.1238 or g.209151.CDS.5826 or g.209151.CDS.4307

6. nicotinamidase, EC 3.5.1.19
   Water + Nicotinamide -> Nicotinate + Ammonium  (cytosol)
   Genes: g.209151.CDS.2983 or g.209151.CDS.2957

7. NAPRTase, EC 2.4.2.11
   proton + Nicotinate + 5-Phospho-alpha-D-ribose 1-diphosphate -> Nicotinate D-ribonucleotide + Diphosphate  (cytosol)
   Genes: g.209151.CDS.5111 or g.209151.CDS.4951

8. Nicotinate-Nucleotide Adenylyltransferase, EC 2.7.7.1, 2.7.7.18
   ATP + proton + Nicotinate D-ribonucleotide -> Deamino-NAD+ + Diphosphate  (cytosol)
   Genes: g.209151.CDS.3348 or g.209151.CDS.3348

9. NAD synthase (nh3), EC 6.3.1.5, 6.3.5.1
   ATP + Deamino-NAD+ + Ammonium -> AMP + proton + Nicotinamide adenine dinucleotide + Diphosphate  (cytosol)
   Genes: g.209151.CDS.1775 or g.209151.CDS.1018 or g.209151.CDS.1128

10. NAD Synthase (Glutamine-Hydrolysing), EC 6.3.5.1
   ATP + Deamino-NAD+ + L-glutamine + Water -> AMP + L-glutamate(1-) + proton + Nicotinamide adenine dinucleotide + Diphosphate  (cytosol)

11. Nicotinate-nucleotide dimethylbenzimidazole phosphoribosyltransferase, EC 2.4.2.21
   5,6-Dimethylbenzimidazole + Nicotinate D-ribonucleotide -> N1-(5-Phospho-alpha-D-ribosyl)-5,6-dimethylbenzimidazole + proton + Nicotinate  (cytosol)
   Genes: g.209151.CDS.5610

12. nucleotide phosphatase, EC 2.4.2.1
   proton + Nicotinate + alpha-D-Ribose 1-phosphate <-> Nicotinate D-ribonucleoside + hydrogenphosphate  (cytosol)
   Genes: g.209151.CDS.4307 or g.209151.CDS.5826 or g.209151.CDS.372 or g.209151.CDS.1238 or g.209151.CDS.177

13. Nicotinamide-D-Ribonucleotide Amidohydrolase
   Water + NMN <-> Ammonium + Nicotinate D-ribonucleotide  (cytosol)
   Genes: g.209151.CDS.3192 or g.209151.CDS.3817

14. Nicotinate-Nucleotide Diphosphorylase (Carboxylating), EC 2.4.2.19
   2 proton + 5-Phospho-alpha-D-ribose 1-diphosphate + quinolinate(2-) -> carbon dioxide + Nicotinate D-ribonucleotide + Diphosphate  (cytosol)
   Genes: g.209151.CDS.3448 or g.209151.CDS.3590

Genes: g.209151.CDS.2965, g.209151.CDS.3010, g.209151.CDS.1775, g.209151.CDS.1018, g.209151.CDS.1128, g.209151.CDS.5111, g.209151.CDS.4951, g.209151.CDS.3348, g.209151.CDS.4144, g.209151.CDS.2983, g.209151.CDS.2957, g.209151.CDS.5610, g.209151.CDS.3448, g.209151.CDS.3590, g.209151.CDS.4307, g.209151.CDS.5826, g.209151.CDS.372, g.209151.CDS.1238, g.209151.CDS.177, g.209151.CDS.3192, g.209151.CDS.3817